Path2Models BMID000000140613: Biosynthesis of vancomycin group antibiotics
Organism: Haemophilus parasuis serovar 5 (strain SH0165)
1 reaction and 2 genes.
The model assigns no subsystems; reactions are grouped by the KEGG pathway of their KEGG reaction, so a group may be only a fragment of its pathway. Arrows are two-way because the pipeline did not curate directions.

reaction | equation | compartment | EC | gene rule | PMID
dTDPglucose 4,6-hydro-lyase | H2O + dTDP-4-dehydro-6-deoxy-alpha-D-glucose <-> dTDP-alpha-D-glucose | intracellular | 4.2.1.46 | HAPS_0978 or MetaCyc_GH24_978_MONOMER | -

Genes: HAPS_0978, MetaCyc_GH24_978_MONOMER